filtered-Reactions.tbl (DriesClose/Validation-PaRMMoSaHN): TCA cycle VI (Helicobacter)
Organism: an organism or community that the file does not name
16 reactions and 6 genes.

1. (S)-malate hydro-lyase (fumarate-forming) (rxn00799_c0), EC 4.2.1.2
   L-Malate ⇌ H2O + Fumarate  (cytosol)
   Genes: EGBHEG_02865 or EGBHEG_15415 or EGBHEG_15620
   KEGG R01082; MetaNetX MNXR99705

2. citrate hydroxymutase (rxn00973_c0), EC 4.2.1.3, 4.2.1.4
   Citrate ⇌ Isocitrate  (cytosol)
   Genes: EGBHEG_22805 or EGBHEG_23950
   KEGG R01324; MetaNetX MNXR95384

3. Isocitrate:NADP+ oxidoreductase (decarboxylating) (rxn00198_c0), EC 1.1.1.42
   NADP + Isocitrate → CO2 + 2-Oxoglutarate + NADPH  (cytosol)
   Genes: EGBHEG_10395
   KEGG R00267; MetaNetX MNXR100781

4. 2-oxoglutarate synthase (rxn31312_c0), EC 1.2.7.3, 1.2.7.9
   H+ + CO2 + Succinyl-CoA + 2 Reducedferredoxin ⇌ 2-Oxoglutarate + CoA + 2 Oxidizedferredoxin  (cytosol)

5. Isocitrate:NADP+ oxidoreductase (decarboxylating) (rxn01387_c0), EC 1.1.1.42
   NADP + Isocitrate ⇌ H+ + NADPH + Oxalosuccinate  (cytosol)
   Genes: EGBHEG_10395
   KEGG R01899; MetaNetX MNXR105340

6. oxalosuccinate carboxy-lyase (2-oxoglutarate-forming) (rxn00199_c0), EC 1.1.1.42
   H+ + Oxalosuccinate → CO2 + 2-Oxoglutarate  (cytosol)
   Genes: EGBHEG_10395
   KEGG R00268; MetaNetX MNXR105305

7. Isocitrate:NADP+ oxidoreductase (rxn15278_c0), EC 1.1.1.42
   NADP + D-threo-Isocitric acid ⇌ H+ + NADPH + Oxalosuccinate  (cytosol)
   Genes: EGBHEG_10395

8. Isocitrate:NADP+ oxidoreductase (rxn15279_c0), EC 1.1.1.42
   NADP + D-erythro-Isocitric acid ⇌ H+ + NADPH + Oxalosuccinate  (cytosol)
   Genes: EGBHEG_10395

9. isocitrate hydro-lyase (cis-aconitate-forming) (rxn01388_c0), EC 4.2.1.3, 4.2.1.4
   Isocitrate ⇌ H2O + cis-Aconitate  (cytosol)
   Genes: EGBHEG_22805 or EGBHEG_23950
   KEGG R01900; MetaNetX MNXR95387

10. citrate hydro-lyase (cis-aconitate-forming) (rxn00974_c0), EC 4.2.1.3, 4.2.1.4
   Citrate ⇌ H2O + cis-Aconitate  (cytosol)
   Genes: EGBHEG_22805 or EGBHEG_23950
   KEGG R01325; MetaNetX MNXR95386

11. isocitrate hydro-lyase (cis-aconitate-forming) (rxn15280_c0), EC 4.2.1.3, 4.2.1.4
   D-threo-Isocitric acid ⇌ H2O + cis-Aconitate  (cytosol)
   Genes: EGBHEG_22805 or EGBHEG_23950

12. isocitrate hydro-lyase (cis-aconitate-forming) (rxn15281_c0), EC 4.2.1.3, 4.2.1.4
   D-erythro-Isocitric acid ⇌ H2O + cis-Aconitate  (cytosol)
   Genes: EGBHEG_22805 or EGBHEG_23950

13. citrate hydroxymutase (rxn15171_c0), EC 4.2.1.3, 4.2.1.4
   Citrate ⇌ D-threo-Isocitric acid  (cytosol)
   Genes: EGBHEG_22805 or EGBHEG_23950

14. Isocitrate:NADP+ oxidoreductase (decarboxylating) (rxn15022_c0), EC 1.1.1.42
   NADP + D-threo-Isocitric acid → CO2 + 2-Oxoglutarate + NADPH  (cytosol)
   Genes: EGBHEG_10395

15. citrate hydroxymutase (rxn15172_c0), EC 4.2.1.3, 4.2.1.4
   Citrate ⇌ D-erythro-Isocitric acid  (cytosol)
   Genes: EGBHEG_22805 or EGBHEG_23950

16. Isocitrate:NADP+ oxidoreductase (decarboxylating) (rxn15023_c0), EC 1.1.1.42
   NADP + D-erythro-Isocitric acid → CO2 + 2-Oxoglutarate + NADPH  (cytosol)
   Genes: EGBHEG_10395

Genes: EGBHEG_10395, EGBHEG_02865, EGBHEG_15415, EGBHEG_15620, EGBHEG_22805, EGBHEG_23950